Reactions with no subsystem in Helicobacter pullorum MIT 98-5489
Subsystem of AGORA 1.03 Helicobacter pullorum MIT 98-5489, a genome-scale metabolic model of Helicobacter pullorum MIT 98-5489. It holds 10 reactions and 28 genes.

reaction | equation | compartment | EC | gene rule | PMID
ATPS4: ATP synthase (four protons for one ATP) | ADP [cytosol] + 4 H+ [extracellular space] + phosphate [cytosol] → ATP [cytosol] + H2O [cytosol] + 3 H+ [cytosol] | several | - | 537972.5.peg.105 and 537972.5.peg.106 and 537972.5.peg.107 and 537972.5.peg.108 and 537972.5.peg.109 and 537972.5.peg.110 and 537972.5.peg.619 and 537972.5.peg.629 | -
CYTBD: cytochrome oxidase bd (ubiquinol-8: 2 protons) | 2 H+ [cytosol] + 0.5 O2 [cytosol] + Ubiquinol-8 [cytosol] → H2O [cytosol] + 2 H+ [extracellular space] + Ubiquinone-8 [cytosol] | several | - | (537972.5.peg.1272 and 537972.5.peg.1273) or (537972.5.peg.1327 and 537972.5.peg.1328) | -
HYD1: hydrogenase (ubiquinone-8: 2 protons) | Hydrogen [cytosol] + 2 H+ [cytosol] + Ubiquinone-8 [cytosol] → 2 H+ [extracellular space] + Ubiquinol-8 [cytosol] | several | - | 537972.5.peg.1327 | -
NADH5: NADH dehydrogenase (ubiquinone-8 ) | H+ + NADH + Ubiquinone-8 → NAD+ + Ubiquinol-8 | cytosol | - | 537972.5.peg.1217 | -
NADH6: NADH dehydrogenase (ubiquinone-8 & 3.5 protons) | 4.5 H+ [cytosol] + NADH [cytosol] + Ubiquinone-8 [cytosol] → 3.5 H+ [extracellular space] + NAD+ [cytosol] + Ubiquinol-8 [cytosol] | several | 1.6.5.3 | 537972.5.peg.477 and 537972.5.peg.478 and 537972.5.peg.479 and 537972.5.peg.480 and 537972.5.peg.481 and 537972.5.peg.482 and 537972.5.peg.483 and 537972.5.peg.484 and 537972.5.peg.485 and 537972.5.peg.486 and 537972.5.peg.487 and 537972.5.peg.488 and 537972.5.peg.489 and 537972.5.peg.490 | -
NADH9: NADH dehydrogenase (demethylmenaquinone-8 & 0 protons) | 2-Demethylmenaquinone 8 + H+ + NADH → 2-Demethylmenaquinol 8 + NAD+ | cytosol | - | 537972.5.peg.1217 | -
NTRIR5: Cytochrome c nitrite reductase | 6 Ferricytochrome c + 2 H2O + Ammonium ⇌ 6 Ferrocytochrome C + 8 H+ + Nitrite | cytosol | - | 537972.5.peg.1372 | -
biomass525 | 0.0078094 acyl carrier protein + 0.092476 Peptidoglycan polymer (n subunits) + 0.50006 L-alanine + 0.0078094 S-Adenosyl-L-methionine + 0.28827 L-argininium(1+) + 0.23468 L-asparagine + 0.23468 L-aspartate(1-) + 40.1701 ATP + 0.0078094 calcium(2+) + 0.0078094 Chloride + 0.0078094 CoA + 0.0078094 Co2+ + 0.12988 CTP + 0.0078094 Cu2+ + 0.08898 L-cysteine + 0.011747 dATP + 0.011747 dCTP + 0.011747 dGTP + DNA replication + 0.011747 dTTP + 0.0078094 FAD + 0.0078094 Fe2+ + 0.0078094 Fe3+ + 0.25601 L-glutamine + 0.25601 L-glutamate(1-) + 0.5958 Glycine + 0.2091 GTP + 34.7965 H2O + 0.092623 L-histidine + 0.28255 L-isoleucine + 0.0078094 potassium + 0.43866 L-leucine + 0.33355 L-lysinium(1+) + 0.14934 L-methionine + 0.0078094 magnesium + 0.0078094 Mn2+ + 0.0078094 NAD+ + 0.0078094 NADP+ + 0.18056 L-phenylalanine + 0.21543 L-proline + Protein biosynthesis + 0.0078094 Pyridoxal 5-phosphate + 0.0078094 Riboflavin + RNA transcription + 0.2097 L-serine + 0.0078094 sulfate + 0.24665 L-threonine + 0.055157 L-tryptophan + 0.13425 L-tyrosine + 0.092476 Undecaprenyl diphosphate + 0.14027 UTP + 0.4116 L-valine + 0.0078094 Zinc → 0.092476 Peptidoglycan polymer (n-1 subunits) + 40 ADP + 0.0078094 apoprotein + Produced biomass + 40 H+ + 39.9922 phosphate + 0.6024 Diphosphate | cytosol | - | - | -
CYTBD2: cytochrome oxidase bd (menaquinol-8: 2 protons) | 2 H+ [cytosol] + Menaquinol 8 [cytosol] + 0.5 O2 [cytosol] → H2O [cytosol] + 2 H+ [extracellular space] + Menaquinone 8 [cytosol] | several | - | (537972.5.peg.1272 and 537972.5.peg.1273) or (537972.5.peg.1327 and 537972.5.peg.1328) | -
NADH10: NADH dehydrogenase (menaquinone-8 & 0 protons) | H+ + Menaquinone 8 + NADH → Menaquinol 8 + NAD+ | cytosol | - | 537972.5.peg.1217 | -

Genes: 537972.5.peg.105, 537972.5.peg.106, 537972.5.peg.107, 537972.5.peg.108, 537972.5.peg.109, 537972.5.peg.110, 537972.5.peg.619, 537972.5.peg.629, 537972.5.peg.1272, 537972.5.peg.1273, 537972.5.peg.1327, 537972.5.peg.1328, 537972.5.peg.1217, 537972.5.peg.477, 537972.5.peg.478, 537972.5.peg.479, 537972.5.peg.480, 537972.5.peg.481, 537972.5.peg.482, 537972.5.peg.483, 537972.5.peg.484, 537972.5.peg.485, 537972.5.peg.486, 537972.5.peg.487, 537972.5.peg.488, 537972.5.peg.489, 537972.5.peg.490, 537972.5.peg.1372